Tetrahydrobiopterin metabolism in Staphylococcus aureus subsp aureus 68 397
Subsystem of AGORA2 Staphylococcus aureus subsp aureus 68 397, a genome-scale metabolic model of Staphylococcus aureus subsp aureus 68 397, version 2.01. It holds 3 reactions and 2 genes.

1. 6, 7-Dihydropteridine Reductase, EC 1.5.1.34
   6,7-dihydrobiopterin + H+ + NADH => NAD+ + 5,6,7,8-tetrahydrobiopterin  (cytosol)
   Genes: SACG_RS06260

2. GTP Cyclohydrolase I, EC 3.5.4.16
   GTP + H2O => 7,8-dihydroneopterin 3-triphosphate(4-) + Formate + H+  (cytosol)
   Genes: 585146.3.1076_2.peg

3. NADPH:6, 7-Dihydropteridine Oxidoreductase Ec:1.5.1.34
   6,7-dihydrobiopterin + H+ + NADPH => NADP+ + 5,6,7,8-tetrahydrobiopterin  (cytosol)
   Genes: SACG_RS06260

Genes: SACG_RS06260, 585146.3.1076_2.peg